Peptide metabolism in Dorea formicigenerans ATCC 27755
Subsystem of AGORA2 Dorea formicigenerans ATCC 27755, a genome-scale metabolic model of Dorea formicigenerans ATCC 27755, version 2.01. It holds 18 reactions and 4 genes.

- L-alanyl-L-aspartate + H2O <=> L-alanine + L-aspartate in the cytosol. Hydrolysis of L-alanyl-L-aspartate (EC 3.4.11.23), encoded by (g.1356.peg.509 or g.1356.peg.1327) or g.1356.peg.100 or g.1356.peg.2796. MetaNetX MNXR63966.
- L-alanyl-L-glutamine + H2O <=> L-alanine + L-glutamine in the cytosol. Hydrolysis of L-alanyl-L-glutamine (EC 3.4.11.23), encoded by (g.1356.peg.1327 or g.1356.peg.509) or g.1356.peg.100 or g.1356.peg.2796. MetaNetX MNXR63967.
- L-alanyl-L-glutamate + H2O <=> L-alanine + L-glutamate in the cytosol. Hydrolysis of L-alanyl-L-glutamate (EC 3.4.11.23), encoded by (g.1356.peg.509 or g.1356.peg.1327) or g.1356.peg.100 or g.1356.peg.2796. MetaNetX MNXR46338.
- L-alanylglycine + H2O <=> L-alanine + Glycine in the cytosol. Hydrolysis of L-alanylglycine (EC 3.4.11.23), encoded by (g.1356.peg.509 or g.1356.peg.1327) or g.1356.peg.100 or g.1356.peg.2796. MetaNetX MNXR63968.
- L-alanyl-L-histidine + H2O <=> L-alanine + L-histidine in the cytosol. Hydrolysis of L-alanyl-L-histidine (EC 3.4.11.23), encoded by (g.1356.peg.509 or g.1356.peg.1327) or g.1356.peg.100 or g.1356.peg.2796. MetaNetX MNXR63969.
- L-alanyl-L-leucine + H2O <=> L-alanine + L-leucine in the cytosol. Hydrolysis of L-alanyl-L-leucine (EC 3.4.11.23), encoded by (g.1356.peg.1327 or g.1356.peg.509) or g.1356.peg.100 or g.1356.peg.2796. MetaNetX MNXR14387.
- L-alanyl-L-threonine + H2O <=> L-alanine + L-threonine in the cytosol. Hydrolysis of L-alanyl-L-threonine (EC 3.4.11.23), encoded by (g.1356.peg.1327 or g.1356.peg.509) or g.1356.peg.100 or g.1356.peg.2796. MetaNetX MNXR80879.
- H2O + L-methionyl-L-alanine <=> L-alanine + L-methionine in the cytosol. Hydrolysis of L-methionyl-L-alanine (EC 3.4.11.23), encoded by (g.1356.peg.1327 or g.1356.peg.509) or g.1356.peg.100 or g.1356.peg.2796. MetaNetX MNXR80876.
- Glycyl-L-methionine + H2O <=> Glycine + L-methionine in the cytosol. Hydrolysis of Glycyl-L-methionine (EC 3.4.11.23), encoded by (g.1356.peg.1327 or g.1356.peg.509) or g.1356.peg.100 or g.1356.peg.2796. MetaNetX MNXR63965.
- Glycyl-L-asparagine + H2O <=> L-asparagine + Glycine in the cytosol. Hydrolysis of Glycyl-L-asparagine (EC 3.4.11.23), encoded by (g.1356.peg.1327 or g.1356.peg.509) or g.1356.peg.100 or g.1356.peg.2796. MetaNetX MNXR63971.
- Glycyl-L-aspartate + H2O <=> L-aspartate + Glycine in the cytosol. Hydrolysis of Glycyl-L-aspartate (EC 3.4.11.23), encoded by (g.1356.peg.1327 or g.1356.peg.509) or g.1356.peg.100 or g.1356.peg.2796. MetaNetX MNXR63975.
- Glycyl-L-glutamine + H2O <=> L-glutamine + Glycine in the cytosol. Hydrolysis of Glycyl-L-glutamine (EC 3.4.11.23), encoded by (g.1356.peg.1327 or g.1356.peg.509) or g.1356.peg.100 or g.1356.peg.2796. MetaNetX MNXR63972.
- Glycyl-L-glutamate + H2O <=> L-glutamate + Glycine in the cytosol. Hydrolysis of Glycyl-L-glutamate (EC 3.4.11.23), encoded by (g.1356.peg.509 or g.1356.peg.1327) or g.1356.peg.100 or g.1356.peg.2796. MetaNetX MNXR63973.
- Glycylleucine + H2O <=> Glycine + L-leucine in the cytosol. Hydrolysis of Glycylleucine (EC 3.4.11.2), encoded by (g.1356.peg.1327 or g.1356.peg.509) or g.1356.peg.100 or g.1356.peg.2796. MetaNetX MNXR100349.
- Glycylphenylalanine + H2O <=> Glycine + L-phenylalanine in the cytosol. Hydrolysis of Glycylphenylalanine (EC 3.4.11.2), encoded by (g.1356.peg.1327 or g.1356.peg.509) or g.1356.peg.100 or g.1356.peg.2796. MetaNetX MNXR100357.
- Glycylproline + H2O <=> Glycine + L-proline in the cytosol. Hydrolysis of Prolylglycine (EC 3.4.13.18), encoded by (g.1356.peg.1327 or g.1356.peg.509) or g.1356.peg.100 or g.1356.peg.2796. MetaNetX MNXR100360.
- Glycyl-L-tyrosine + H2O <=> Glycine + L-tyrosine in the cytosol. Hydrolysis of Glycyl-L-tyrosine (EC 3.4.11.23), encoded by (g.1356.peg.1327 or g.1356.peg.509) or g.1356.peg.100 or g.1356.peg.2796. MetaNetX MNXR29607.
- Gly-Cys + H2O => L-cysteine + Glycine in the cytosol. Gly-Cys aminopeptidase, encoded by (g.1356.peg.1327 or g.1356.peg.509) or g.1356.peg.100 or g.1356.peg.2796. MetaNetX MNXR29604.

Genes: g.1356.peg.509, g.1356.peg.1327, g.1356.peg.100, g.1356.peg.2796